iHQW-TK_v2 (1) (AlCenme1/SM-GSMM-H.walsbyi): Biosynthesis of type II polyketide products
Organism: an organism or community that the file does not name
2 reactions.
The model file names no subsystems; reactions are grouped by the subsystem or pathway that their identifiers have in BiGG, VMH, KEGG or MetaCyc, so a group may be only a fragment of its pathway.

Boundary reactions, extracellular space, both ways: NMN; L-Xylulose.